One subsystem of AGORA2 Streptococcus agalactiae SS1219, a genome-scale metabolic model of Streptococcus agalactiae SS1219, version 2.01: 458 reactions and 129 genes (part 3 of 3).

- H+ [extracellular space] + Sodium [cytosol] <-> H+ [cytosol] + Sodium [extracellular space]. Sodium Proton Antiporter (H:Na Is 1:1), encoded by (GBS1219_RS03315 or GBS1219_RS07460) or ((GBS1219_RS07460 or GBS1219_RS03315) and unknown gene). MetaNetX MNXR101803.
- Ammonium [extracellular space] <-> Ammonium [cytosol]. Transport of Ammonium ion (EC 3.2.1.18), no gene assigned. MetaNetX MNXR82602.
- Nisoldipine (M5) Glucuronide [extracellular space] -> Nisoldipine (M5) Glucuronide [cytosol]. transport of D-Glucuronate Nisoldipine (M5) Glucuronide, encoded by 1265684.3.523_58.peg.
- Nisoldipine (M5) [cytosol] -> Nisoldipine (M5) [extracellular space]. beta-glucuronidase reaction product export Nisoldipine (M5), no gene assigned.
- Norverapamil Glucuronide [extracellular space] -> Norverapamil Glucuronide [cytosol]. transport of D-Glucuronate Norverapamil Glucuronide, encoded by 1265684.3.523_58.peg.
- Norverapamil [cytosol] -> Norverapamil [extracellular space]. beta-glucuronidase reaction product export Norverapamil, no gene assigned.
- N-Hydroxylated Phenacetin Glucuronide [extracellular space] -> N-Hydroxylated Phenacetin Glucuronide [cytosol]. transport of D-Glucuronate N-Hydroxylated Phenacetin Glucuronide, encoded by 1265684.3.523_58.peg.
- N-Hydroxylated Phenacetin [cytosol] -> N-Hydroxylated Phenacetin [extracellular space]. beta-glucuronidase reaction product export N-Hydroxylated Phenacetin, no gene assigned.
- O2 [extracellular space] -> O2 [cytosol]. O2 transport in via diffusion, no gene assigned.
- O-Desmethylepigalantamine Glucuronide [extracellular space] -> O-Desmethylepigalantamine Glucuronide [cytosol]. transport of D-Glucuronate O-Desmethylepigalantamine Glucuronide, encoded by 1265684.3.523_58.peg.
- O-Desmethylepigalantamine [cytosol] -> O-Desmethylepigalantamine [extracellular space]. beta-glucuronidase reaction product export O-Desmethylepigalantamine, no gene assigned.
- O-Desmethylgalantamine Glucuronide [extracellular space] -> O-Desmethylgalantamine Glucuronide [cytosol]. transport of D-Glucuronate O-Desmethylgalantamine Glucuronide, encoded by 1265684.3.523_58.peg.
- O-Desmethylgalantamine [cytosol] -> O-Desmethylgalantamine [extracellular space]. beta-glucuronidase reaction product export O-Desmethylgalantamine, no gene assigned.
- Etravarine Monohydroxylated Glucuronide (M7) [extracellular space] -> Etravarine Monohydroxylated Glucuronide (M7) [cytosol]. transport of D-Glucuronate Etravarine Monohydroxylated Glucuronide (M7), encoded by 1265684.3.523_58.peg.
- Etravarine Monohydroxylated (M1, M2, M3) [cytosol] -> Etravarine Monohydroxylated (M1, M2, M3) [extracellular space]. beta-glucuronidase reaction product export Etravarine Monohydroxylated (M1  M2  M3), no gene assigned.
- Phenobarbital O-Glucuronide [extracellular space] -> Phenobarbital O-Glucuronide [cytosol]. transport of D-Glucuronate Phenobarbital O-Glucuronide, encoded by 1265684.3.523_58.peg.
- P-Hydroxyphenobarbital [cytosol] -> P-Hydroxyphenobarbital [extracellular space]. beta-glucuronidase reaction product export P-Hydroxyphenobarbital, no gene assigned.
- H+ [extracellular space] + L-phenylalanine [extracellular space] <-> H+ [cytosol] + L-phenylalanine [cytosol]. L-phenylalanine reversible transport via proton symport, no gene assigned. MetaNetX MNXR29122.
- 3-(3-Hydroxyphenyl)Propionate Glucuronide [extracellular space] -> 3-(3-Hydroxyphenyl)Propionate Glucuronide [cytosol]. transport of D-Glucuronate 3-(3-hydroxyphenyl)propionate glucuronide, encoded by 1265684.3.523_58.peg.
- p-hydroxyphenylpropionic acid [cytosol] -> p-hydroxyphenylpropionic acid [extracellular space]. beta-glucuronidase reaction product export 3-(3-hydroxyphenyl)propionate, no gene assigned.
- Phenacetin Glucuronide [extracellular space] -> Phenacetin Glucuronide [cytosol]. transport of D-Glucuronate Phenacetin Glucuronide, encoded by 1265684.3.523_58.peg.
- ATP [cytosol] + H2O [cytosol] + phosphate [extracellular space] -> ADP [cytosol] + H+ [cytosol] + 2 phosphate [cytosol]. phosphate transport via ABC system (EC 3.6.3.27), encoded by (GBS1219_RS10015 or GBS1219_RS08750) and GBS1219_RS08755 and (GBS1219_RS08770 or GBS1219_RS08765 or GBS1219_RS01955) and (GBS1219_RS10020 or GBS1219_RS08760). MetaNetX MNXR4293.
- ATP [cytosol] + H2O [cytosol] + (R)-Pantothenate [extracellular space] -> ADP [cytosol] + H+ [cytosol] + phosphate [cytosol] + (R)-Pantothenate [cytosol]. Pantothenate transport via ECF transporter, no gene assigned.
- Probenecid Acyl Beta-D-Glucuronide [extracellular space] -> Probenecid Acyl Beta-D-Glucuronide [cytosol]. transport of D-Glucuronate Probenecid Acyl Beta-D-Glucuronide, encoded by 1265684.3.523_58.peg.
- Probenecid [cytosol] -> Probenecid [extracellular space]. beta-glucuronidase reaction product export Probenecid, no gene assigned.
- Prontosil Glucuronide [extracellular space] -> Prontosil Glucuronide [cytosol]. transport of D-Glucuronate Prontosil Glucuronide, encoded by 1265684.3.523_58.peg.
- Prontosil [cytosol] -> Prontosil [extracellular space]. beta-glucuronidase reaction product export Prontosil, no gene assigned.
- Propranolol Glucuronide [extracellular space] -> Propranolol Glucuronide [cytosol]. transport of D-Glucuronate Propranolol Glucuronide, encoded by 1265684.3.523_58.peg.
- Propranolol [cytosol] -> Propranolol [extracellular space]. beta-glucuronidase reaction product export Propranolol, no gene assigned.
- ATP [cytosol] + H2O [cytosol] + L-proline [extracellular space] -> ADP [cytosol] + H+ [cytosol] + phosphate [cytosol] + L-proline [cytosol]. L-proline transport via ABC system, encoded by GBS1219_RS02625. MetaNetX MNXR4453.
- Paroxetine Mii Glucuronide [extracellular space] -> Paroxetine Mii Glucuronide [cytosol]. transport of D-Glucuronate Paroxetine Mii Glucuronide, encoded by 1265684.3.523_58.peg.
- Paroxetine Mii [cytosol] -> Paroxetine Mii [extracellular space]. beta-glucuronidase reaction product export Paroxetine Mii, no gene assigned.
- Paroxetine Mi Glucuronide [extracellular space] -> Paroxetine Mi Glucuronide [cytosol]. transport of D-Glucuronate Paroxetine Mi Glucuronide, encoded by 1265684.3.523_58.peg.
- Paroxetine Mi [cytosol] -> Paroxetine Mi [extracellular space]. beta-glucuronidase reaction product export Paroxetine Mi, no gene assigned.
- ATP [cytosol] + H2O [cytosol] + Putrescine [extracellular space] -> ADP [cytosol] + H+ [cytosol] + phosphate [cytosol] + Putrescine [cytosol]. Putrescine-ABC transport (EC 3.6.3.31), encoded by GBS1219_RS06995 and GBS1219_RS07005 and unknown gene and GBS1219_RS07010 and unknown gene and GBS1219_RS07000 and unknown gene. MetaNetX MNXR29076.
- pitavastatin-glucuronide [extracellular space] -> pitavastatin-glucuronide [cytosol]. transport of D-Glucuronate pitavastatin-glucuronide, encoded by 1265684.3.523_58.peg.
- pitavastatin [cytosol] -> pitavastatin [extracellular space]. beta-glucuronidase reaction product export pitavastatin, no gene assigned.
- pravastatin glucuronide [extracellular space] -> pravastatin glucuronide [cytosol]. transport of D-Glucuronate pravastatin glucuronide, encoded by 1265684.3.523_58.peg.
- pravastatin [cytosol] -> pravastatin [extracellular space]. beta-glucuronidase reaction product export pravastatin, no gene assigned.
- Lactam N-Glucuronide Of R406 [extracellular space] -> Lactam N-Glucuronide Of R406 [cytosol]. transport of D-Glucuronate Lactam N-Glucuronide Of R406, encoded by 1265684.3.523_58.peg.
- R406 [cytosol] -> R406 [extracellular space]. beta-glucuronidase reaction product export R406, no gene assigned.
- Glucuronide R529 [extracellular space] -> Glucuronide R529 [cytosol]. transport of D-Glucuronate Glucuronide R529, encoded by 1265684.3.523_58.peg.
- R529 [cytosol] -> R529 [extracellular space]. beta-glucuronidase reaction product export R529, no gene assigned.
- regorafenib-N-ß-glucuronide [extracellular space] -> regorafenib-N-ß-glucuronide [cytosol]. Transport of regorafenib-glucuronide, encoded by 1265684.3.523_58.peg.
- Regorafenib [cytosol] -> Regorafenib [extracellular space]. beta-glucuronidase reaction product export regorafenib, no gene assigned.
- Repaglinide Acyl-Beta-D-Glucuronide [extracellular space] -> Repaglinide Acyl-Beta-D-Glucuronide [cytosol]. transport of D-Glucuronate Repaglinide Acyl-Beta-D-Glucuronide, encoded by 1265684.3.523_58.peg.
- Repaglinide [cytosol] -> Repaglinide [extracellular space]. beta-glucuronidase reaction product export Repaglinide, no gene assigned.
- H+ [extracellular space] + Riboflavin [extracellular space] <-> H+ [cytosol] + Riboflavin [cytosol]. riboflavin transport in via proton symport reversible, encoded by GBS1219_RS09395. MetaNetX MNXR4624.
- SKF 104557 Carbamyl Glucuronide [extracellular space] -> SKF 104557 Carbamyl Glucuronide [cytosol]. transport of D-Glucuronate SKF 104557 Carbamyl Glucuronide, encoded by 1265684.3.523_58.peg.
- SKF 104557 (N-Despropyl Ropinirole) [cytosol] -> SKF 104557 (N-Despropyl Ropinirole) [extracellular space]. beta-glucuronidase reaction product export SKF 104557  (N-Despropyl Ropinirole), no gene assigned.
- SKF 96990 Glucuronide [extracellular space] -> SKF 96990 Glucuronide [cytosol]. transport of D-Glucuronate SKF 96990 Glucuronide, encoded by 1265684.3.523_58.peg.
- SKF 96990 [cytosol] -> SKF 96990 [extracellular space]. beta-glucuronidase reaction product export SKF 96990, no gene assigned.
- SKF 89124 Glucuronide [extracellular space] -> SKF 89124 Glucuronide [cytosol]. transport of D-Glucuronate SKF 89124 Glucuronide, encoded by 1265684.3.523_58.peg.
- Hydroxy Ropinirole [cytosol] -> Hydroxy Ropinirole [extracellular space]. beta-glucuronidase reaction product export Hydroxy Ropinirole, no gene assigned.
- rosuvastatin-glucuronide [extracellular space] -> rosuvastatin-glucuronide [cytosol]. transport of D-Glucuronate rosuvastatin-glucuronide, encoded by 1265684.3.523_58.peg.
- rosuvastatin [cytosol] -> rosuvastatin [extracellular space]. beta-glucuronidase reaction product export rosuvastatin, no gene assigned.
- R-6-Hydroxywarfarin Glucuronate [extracellular space] -> R-6-Hydroxywarfarin Glucuronate [cytosol]. transport of D-Glucuronate R-6-Hydroxywarfarin Glucuronate, encoded by 1265684.3.523_58.peg.
- R-6-Hydroxywarfarin [cytosol] -> R-6-Hydroxywarfarin [extracellular space]. beta-glucuronidase reaction product export R-6-Hydroxywarfarin, no gene assigned.
- R-7-Hydroxy Warfarin Glucuronate [extracellular space] -> R-7-Hydroxy Warfarin Glucuronate [cytosol]. transport of D-Glucuronate R-7-Hydroxy Warfarin Glucuronate, encoded by 1265684.3.523_58.peg.
- R-7-Hydroxywarfarin [cytosol] -> R-7-Hydroxywarfarin [extracellular space]. beta-glucuronidase reaction product export R-7-Hydroxywarfarin, no gene assigned.
- R-8-Hydroxywarfarin Glucuronate [extracellular space] -> R-8-Hydroxywarfarin Glucuronate [cytosol]. transport of D-Glucuronate R-8-Hydroxywarfarin Glucuronate, encoded by 1265684.3.523_58.peg.
- R-8-Hydroxywarfarin [cytosol] -> R-8-Hydroxywarfarin [extracellular space]. beta-glucuronidase reaction product export R-8-Hydroxywarfarin, no gene assigned.
- Phosphoenolpyruvate [cytosol] + Salicin [extracellular space] -> Pyruvate [cytosol] + Salicin 6-phosphate [cytosol]. salicin transport via PEP:Pyr PTS, encoded by GBS1219_RS09245 and (GBS1219_RS03630 or GBS1219_RS08905) and (GBS1219_RS03630 or GBS1219_RS08905) and unknown gene and (GBS1219_RS03630 or GBS1219_RS08905). MetaNetX MNXR55898.
- Phosphoenolpyruvate [cytosol] + D-glucitol [extracellular space] -> Pyruvate [cytosol] + D-Sorbitol 6-phosphate [cytosol]. D sorbitol transport via PEPPyr PTS, encoded by GBS1219_RS09245 and unknown genes. MetaNetX MNXR4785.
- Sb-611855 (Intermediate Of M3) [cytosol] -> Sb-611855 (Intermediate Of M3) [extracellular space]. beta-glucuronidase reaction product export Sb-611855 (Intermediate Of M3), no gene assigned.
- Sb_Y (Intermediate Of M4) [cytosol] -> Sb_Y (Intermediate Of M4) [extracellular space]. beta-glucuronidase reaction product export Sb_Y (Intermediate Of M4), no gene assigned.
- SCH 488128 [extracellular space] -> SCH 488128 [cytosol]. transport of D-Glucuronate SCH 488128, encoded by 1265684.3.523_58.peg.
- SCH 57871 Glucuronide [extracellular space] -> SCH 57871 Glucuronide [cytosol]. transport of D-Glucuronate SCH 57871 Glucuronide, encoded by 1265684.3.523_58.peg.
- SCH 57871 [cytosol] -> SCH 57871 [extracellular space]. beta-glucuronidase reaction product export SCH 57871, no gene assigned.
- H+ [extracellular space] + L-serine [extracellular space] <-> H+ [cytosol] + L-serine [cytosol]. L-serine reversible transport via proton symport, no gene assigned. MetaNetX MNXR104352.
- Nw 1689 Acyl Glucuronide [extracellular space] -> Nw 1689 Acyl Glucuronide [cytosol]. transport of D-Glucuronate Nw 1689 Acyl Glucuronide, encoded by 1265684.3.523_58.peg.
- Nw 1689 (N-Dealkylated Safinamide) [cytosol] -> Nw 1689 (N-Dealkylated Safinamide) [extracellular space]. beta-glucuronidase reaction product export Nw 1689 (N-Dealkylated Safinamide), no gene assigned.
- Sulfathiazole Glucuronide [extracellular space] -> Sulfathiazole Glucuronide [cytosol]. transport of D-Glucuronate Sulfathiazole Glucuronide, encoded by 1265684.3.523_58.peg.
- Sulfathiazole [cytosol] -> Sulfathiazole [extracellular space]. beta-glucuronidase reaction product export Sulfathiazole, no gene assigned.
- simvastatin-acyl-glucuronide [extracellular space] -> simvastatin-acyl-glucuronide [cytosol]. transport of D-Glucuronate simvastatin-acyl-glucuronide, encoded by 1265684.3.523_58.peg.
- 2-Sulfamoylacetylphenol Glucuronide [extracellular space] -> 2-Sulfamoylacetylphenol Glucuronide [cytosol]. transport of D-Glucuronate 2-Sulfamoylacetylphenol Glucuronide, encoded by 1265684.3.523_58.peg.
- 2-Sulfamoylacetylphenol [cytosol] -> 2-Sulfamoylacetylphenol [extracellular space]. beta-glucuronidase reaction product export 2-Sulfamoylacetylphenol, no gene assigned.
- simvastatin dihydroxy acid form [cytosol] -> simvastatin dihydroxy acid form [extracellular space]. beta-glucuronidase reaction product export simvastatin dihydroxy acid form, no gene assigned.
- SN38 glucuronide [extracellular space] -> SN38 glucuronide [cytosol]. transport of D-Glucuronate SN38 glucuronide, encoded by 1265684.3.523_58.peg.
- SN-38 [cytosol] -> SN-38 [extracellular space]. beta-glucuronidase reaction product export SN-38 (active metabolite of irinotecan), no gene assigned.
- H+ [extracellular space] + sulfate [extracellular space] <-> H+ [cytosol] + sulfate [cytosol]. sulfate transport in via proton symport, no gene assigned. MetaNetX MNXR4870.
- ATP [cytosol] + H2O [cytosol] + Spermidine [extracellular space] -> ADP [cytosol] + H+ [cytosol] + phosphate [cytosol] + Spermidine [cytosol]. spermidine transport via ABC system (EC 3.6.3.31), encoded by unknown gene and GBS1219_RS06995 and GBS1219_RS07005 and unknown genes and GBS1219_RS07010 and GBS1219_RS07000. MetaNetX MNXR29075.
- Sulfinpyrazone Glucuronide [extracellular space] -> Sulfinpyrazone Glucuronide [cytosol]. transport of D-Glucuronate Sulfinpyrazone Glucuronide, encoded by 1265684.3.523_58.peg.
- Sulfinpyrazone Sulfone Glucuronide [extracellular space] -> Sulfinpyrazone Sulfone Glucuronide [cytosol]. transport of D-Glucuronate Sulfinpyrazone Sulfone Glucuronide, encoded by 1265684.3.523_58.peg.
- Sulfinpyrazone Sulfone [cytosol] -> Sulfinpyrazone Sulfone [extracellular space]. beta-glucuronidase reaction product export Sulfinpyrazone Sulfone, no gene assigned.
- Sulfinpyrazone [cytosol] -> Sulfinpyrazone [extracellular space]. beta-glucuronidase reaction product export Sulfinpyrazone, no gene assigned.
- Sitagliptin M3 (Ether Glucuronide Conjugate Of A Hydroxylated Derivative) [extracellular space] -> Sitagliptin M3 (Ether Glucuronide Conjugate Of A Hydroxylated Derivative) [cytosol]. transport of D-Glucuronate Sitagliptin M3 (Ether Glucuronide Conjugate Of A Hydroxylated Derivative), encoded by 1265684.3.523_58.peg.
- Sitagliptin M4 (N-Carbomyl Glucuronide Conjugate) [extracellular space] -> Sitagliptin M4 (N-Carbomyl Glucuronide Conjugate) [cytosol]. transport of D-Glucuronate Sitagliptin M4 (N-Carbomyl Glucuronide Conjugate), encoded by 1265684.3.523_58.peg.
- Sitagliptin [cytosol] -> Sitagliptin [extracellular space]. beta-glucuronidase reaction product export Sitagliptin, no gene assigned.
- Succinate [cytosol] <-> Succinate [extracellular space]. Succinate transport via diffusion, no gene assigned.
- Phosphoenolpyruvate [cytosol] + Sucrose [extracellular space] -> Pyruvate [cytosol] + Sucrose 6-phosphate [cytosol]. sucrose transport via PEP:Pyr PTS (EC 2.7.1.69), encoded by unknown gene and GBS1219_RS05385 and GBS1219_RS09245 and GBS1219_RS05385. MetaNetX MNXR4963.
- S-4-Hydroxywarfarin Glucuronate [extracellular space] -> S-4-Hydroxywarfarin Glucuronate [cytosol]. transport of D-Glucuronate S-4-Hydroxywarfarin Glucuronate, encoded by 1265684.3.523_58.peg.
- S-4-Hydroxywarfarin [cytosol] -> S-4-Hydroxywarfarin [extracellular space]. beta-glucuronidase reaction product export S-4-Hydroxywarfarin, no gene assigned.
- S-6-Hydroxywarfarin Glucuronate [extracellular space] -> S-6-Hydroxywarfarin Glucuronate [cytosol]. transport of D-Glucuronate S-6-Hydroxywarfarin Glucuronate, encoded by 1265684.3.523_58.peg.
- S-6-Hydroxywarfarin [cytosol] -> S-6-Hydroxywarfarin [extracellular space]. beta-glucuronidase reaction product export S-6-Hydroxywarfarin, no gene assigned.
- N-(2-Methyl-3-Chlorophenyl)-Anthranilic Acid [extracellular space] -> N-(2-Methyl-3-Chlorophenyl)-Anthranilic Acid [cytosol]. transport of D-Glucuronate N-(2-Methyl-3-Chlorophenyl)-Anthranilic Acid, encoded by 1265684.3.523_58.peg.
- Troglitazone Glucuronide [extracellular space] -> Troglitazone Glucuronide [cytosol]. transport of D-Glucuronate Troglitazone Glucuronide, encoded by 1265684.3.523_58.peg.
- Troglitazone [cytosol] -> Troglitazone [extracellular space]. beta-glucuronidase reaction product export Troglitazone, no gene assigned.
- ATP [cytosol] + H2O [cytosol] + Thiamin [extracellular space] -> ADP [cytosol] + H+ [cytosol] + phosphate [cytosol] + Thiamin [cytosol]. thiamine transport via ABC system, encoded by 1265684.3.253.peg. MetaNetX MNXR5051.
- H+ [extracellular space] + L-threonine [extracellular space] <-> H+ [cytosol] + L-threonine [cytosol]. L-threonine reversible transport via proton symport, no gene assigned. MetaNetX MNXR5067.
- thiomethyl-sulphoxide-conjugate-acetaminophen [cytosol] -> thiomethyl-sulphoxide-conjugate-acetaminophen [extracellular space]. beta-glucuronidase reaction product export thiomethyl-sulphoxide-conjugate-acetaminophen, no gene assigned.
- Tolfenamic Acid 1A [cytosol] -> Tolfenamic Acid 1A [extracellular space]. beta-glucuronidase reaction product export Tolfenamic Acid 1A, no gene assigned.
- Tolfenamic Acid 1B [cytosol] -> Tolfenamic Acid 1B [extracellular space]. beta-glucuronidase reaction product export Tolfenamic Acid 1B, no gene assigned.
- Tolfenamic Acid 1X [cytosol] -> Tolfenamic Acid 1X [extracellular space]. beta-glucuronidase reaction product export Tolfenamic Acid 1X, no gene assigned.
- Tolfenamic Acid 2A [cytosol] -> Tolfenamic Acid 2A [extracellular space]. beta-glucuronidase reaction product export Tolfenamic Acid 2A, no gene assigned.
- Tolfenamic Acid 2 [cytosol] -> Tolfenamic Acid 2 [extracellular space]. beta-glucuronidase reaction product export Tolfenamic Acid 2, no gene assigned.
- Tolfenamic Acid 3 [cytosol] -> Tolfenamic Acid 3 [extracellular space]. beta-glucuronidase reaction product export Tolfenamic Acid 3, no gene assigned.
- Tolfenamic Acid 4 [cytosol] -> Tolfenamic Acid 4 [extracellular space]. beta-glucuronidase reaction product export Tolfenamic Acid 4, no gene assigned.
- N-(2-Hydroxymethyl-3-Chlorophenyl)-Anthranilic Acid [extracellular space] -> N-(2-Hydroxymethyl-3-Chlorophenyl)-Anthranilic Acid [cytosol]. transport of D-Glucuronate N-(2-Hydroxymethyl-3-Chlorophenyl)-Anthranilic Acid, encoded by 1265684.3.523_58.peg.
- N-(2-Hydroxymethyl-3-Chloro-4-Hydroxyphenyl)-Anthranilic Acid [extracellular space] -> N-(2-Hydroxymethyl-3-Chloro-4-Hydroxyphenyl)-Anthranilic Acid [cytosol]. transport of D-Glucuronate N-(2-Hydroxymethyl-3-Chloro-4-Hydroxyphenyl)-Anthranilic Acid, encoded by 1265684.3.523_58.peg.
- N-(2-Formyl-3-Chlorophenyl) Anthranilic Acid [extracellular space] -> N-(2-Formyl-3-Chlorophenyl) Anthranilic Acid [cytosol]. transport of D-Glucuronate N-(2-Formyl-3-Chlorophenyl) Anthranilic Acid, encoded by 1265684.3.523_58.peg.
- Tolfenamic Acid M4A [extracellular space] -> Tolfenamic Acid M4A [cytosol]. transport of D-Glucuronate Tolfenamic Acid M4A, encoded by 1265684.3.523_58.peg.
- N-(2-Methyl-3- Chloro-4-Hydroxyphenyl)-Anthranilic Acid [extracellular space] -> N-(2-Methyl-3- Chloro-4-Hydroxyphenyl)-Anthranilic Acid [cytosol]. transport of D-Glucuronate N-(2-Methyl-3- Chloro-4-Hydroxyphenyl)-Anthranilic Acid, encoded by 1265684.3.523_58.peg.
- Tolfenamic Acid M5A [extracellular space] -> Tolfenamic Acid M5A [cytosol]. transport of D-Glucuronate Tolfenamic Acid M5A, encoded by 1265684.3.523_58.peg.
- Tolfenamic Acid M5B [extracellular space] -> Tolfenamic Acid M5B [cytosol]. transport of D-Glucuronate Tolfenamic Acid M5B, encoded by 1265684.3.523_58.peg.
- N-(2-Carboxy-3-Chlorophenyl)-Anthranilic Acid [extracellular space] -> N-(2-Carboxy-3-Chlorophenyl)-Anthranilic Acid [cytosol]. transport of D-Glucuronate N-(2-Carboxy-3-Chlorophenyl)-Anthranilic Acid, encoded by 1265684.3.523_58.peg.
- N-(2-Methyl-3-Chloro-4-Metoxyphenyl)-Anthranilic Acid [extracellular space] -> N-(2-Methyl-3-Chloro-4-Metoxyphenyl)-Anthranilic Acid [cytosol]. transport of D-Glucuronate N-(2-Methyl-3-Chloro-4-Metoxyphenyl)-Anthranilic Acid, encoded by 1265684.3.523_58.peg.
- Tolfenamic Acid [cytosol] -> Tolfenamic Acid [extracellular space]. beta-glucuronidase reaction product export Tolfenamic Acid, no gene assigned.
- Telmisartan Glucuronide [extracellular space] -> Telmisartan Glucuronide [cytosol]. transport of D-Glucuronate Telmisartan Glucuronide, encoded by 1265684.3.523_58.peg.
- Telmisartan [cytosol] -> Telmisartan [extracellular space]. beta-glucuronidase reaction product export Telmisartan, no gene assigned.
- thiomethyl-conjugate-acetaminophen [cytosol] -> thiomethyl-conjugate-acetaminophen [extracellular space]. beta-glucuronidase reaction product export thiomethyl-conjugate-acetaminophen, no gene assigned.
- Tolcapone N-Acetyl Amino Glucuronide [extracellular space] -> Tolcapone N-Acetyl Amino Glucuronide [cytosol]. transport of D-Glucuronate Tolcapone N-Acetyl Amino Glucuronide, encoded by 1265684.3.523_58.peg.
- Tolcapone N-Acetyl Amino Metabolite [cytosol] -> Tolcapone N-Acetyl Amino Metabolite [extracellular space]. beta-glucuronidase reaction product export Tolcapone N-Acetyl Amino Metabolite, no gene assigned.
- Tolcapone Amine Glucuronide [extracellular space] -> Tolcapone Amine Glucuronide [cytosol]. transport of D-Glucuronate Tolcapone Amine Glucuronide, encoded by 1265684.3.523_58.peg.
- Tolcapone Amine Derivative [cytosol] -> Tolcapone Amine Derivative [extracellular space]. beta-glucuronidase reaction product export Tolcapone Amine Derivative, no gene assigned.
- Tolcapone 3-Beta-D-Glucuronide [extracellular space] -> Tolcapone 3-Beta-D-Glucuronide [cytosol]. transport of D-Glucuronate Tolcapone 3-Beta-D-Glucuronide, encoded by 1265684.3.523_58.peg.
- Tolcapone [cytosol] -> Tolcapone [extracellular space]. beta-glucuronidase reaction product export Tolcapone?è, no gene assigned.
- Tempol Hydroxylamine [cytosol] -> Tempol Hydroxylamine [extracellular space]. beta-glucuronidase reaction product export Tempol Hydroxylamine, no gene assigned.
- Tempol 1-O-Glucuronide And 4-O-Glucoside [extracellular space] -> Tempol 1-O-Glucuronide And 4-O-Glucoside [cytosol]. transport of D-Glucuronate Tempol 1-O-Glucuronide And 4-O-Glucoside, encoded by 1265684.3.523_58.peg.
- Tempol 4-O-Glucuronide [extracellular space] -> Tempol 4-O-Glucuronide [cytosol]. transport of D-Glucuronate Tempol 4-O-Glucuronide, encoded by 1265684.3.523_58.peg.
- Tempol 4-O-Glucoside [cytosol] -> Tempol 4-O-Glucoside [extracellular space]. beta-glucuronidase reaction product export Tempol 4-O-Glucoside, no gene assigned.
- Phosphoenolpyruvate [cytosol] + Trehalose [extracellular space] -> Pyruvate [cytosol] + alpha,alpha-Trehalose 6-phosphate [cytosol]. trehalose transport via PEP:Pyr PTS (EC 2.7.1.69), encoded by GBS1219_RS09245 and (GBS1219_RS01880 or GBS1219_RS01885) and (GBS1219_RS01880 or GBS1219_RS01885) and unknown gene. MetaNetX MNXR5126.
- H+ [extracellular space] + L-tryptophan [extracellular space] <-> H+ [cytosol] + L-tryptophan [cytosol]. L-tryptophan reversible transport via proton symport, no gene assigned. MetaNetX MNXR5145.
- thiomethyl-sulphoxide-acetaminophen-glucuronide [extracellular space] -> thiomethyl-sulphoxide-acetaminophen-glucuronide [cytosol]. transport of D-Glucuronate thiomethyl-sulphoxide-acetaminophen-glucuronide, encoded by 1265684.3.523_58.peg.
- H+ [extracellular space] + L-tyrosine [extracellular space] <-> H+ [cytosol] + L-tyrosine [cytosol]. L-tyrosine reversible transport via proton symport, no gene assigned. MetaNetX MNXR5180.
- H+ [extracellular space] + uracil [extracellular space] -> H+ [cytosol] + uracil [cytosol]. uracil transport in via proton symport, encoded by GBS1219_RS03860.
- ATP [cytosol] + H2O [cytosol] + L-valine [extracellular space] -> ADP [cytosol] + H+ [cytosol] + phosphate [cytosol] + L-valine [cytosol]. L-valine transport via ABC system, encoded by 1265684.3.1212_22.peg or 1265684.3.1213_23.peg or 1265684.3.1214_26.peg or 1265684.3.1215_25.peg or 1265684.3.1216_24.peg. MetaNetX MNXR5322.
- H+ [extracellular space] + L-valine [extracellular space] <-> H+ [cytosol] + L-valine [cytosol]. L-valine reversible transport via proton symport, encoded by GBS1219_RS05140. MetaNetX MNXR5323.
- Sodium [extracellular space] + L-valine [extracellular space] -> Sodium [cytosol] + L-valine [cytosol]. L-Valine Transport in via Sodium Symport, encoded by 1265684.3.1194_27.peg or 1265684.3.1195_27.peg or 1265684.3.1498_27.peg. MetaNetX MNXR105189.
- H+ [extracellular space] + Xanthine [extracellular space] <-> H+ [cytosol] + Xanthine [cytosol]. xanthine transport in via proton symport, encoded by 1265684.3.1013.peg. MetaNetX MNXR5350.
- 16-Glucuronide-estriol [extracellular space] -> 16-Glucuronide-estriol [cytosol]. Transport of estriol-16-glucuronide, encoded by 1265684.3.523_58.peg.
- Chloride [extracellular space] <-> Chloride [cytosol]. Major Facilitator(MFS) TCDB:2.A.1.14.6, encoded by GBS1219_RS02660. MetaNetX MNXR1218.
- Cadmium [cytosol] + H+ [extracellular space] + potassium [extracellular space] <-> Cadmium [extracellular space] + H+ [cytosol] + potassium [cytosol]. cadmium transport out via antiport, reversible, encoded by GBS1219_RS10750. MetaNetX MNXR79902.
- potassium [extracellular space] <-> potassium [cytosol]. potassium transport via uniport reversible (facilitated diffusion), no gene assigned. MetaNetX MNXR3189.
- H+ [extracellular space] + potassium [cytosol] -> H+ [cytosol] + potassium [extracellular space]. potassium proton antiporter irreversible, encoded by GBS1219_RS05115 or (GBS1219_RS05120 or GBS1219_RS06340).
- H+ [extracellular space] + potassium [extracellular space] + Zinc [cytosol] <-> H+ [cytosol] + potassium [cytosol] + Zinc [extracellular space]. Zinc transport out via antiport, encoded by GBS1219_RS10750. MetaNetX MNXR27629.
- ATP [cytosol] + H2O [cytosol] + Zinc [extracellular space] -> ADP [cytosol] + H+ [cytosol] + phosphate [cytosol] + Zinc [cytosol]. zinc transport via ABC system (EC 3.6.3.5), encoded by GBS1219_RS07250 and unknown gene and GBS1219_RS07255. MetaNetX MNXR5385.
- ATP [cytosol] + Cu2+ [extracellular space] + H2O [cytosol] -> ADP [cytosol] + Cu2+ [cytosol] + H+ [cytosol] + phosphate [cytosol]. Copper transport via ABC system (EC 3.6.3.4), encoded by GBS1219_RS09755. MetaNetX MNXR19990.
- ATP [cytosol] + Cu2+ [cytosol] + H2O [cytosol] -> ADP [cytosol] + Cu2+ [extracellular space] + H+ [cytosol] + phosphate [cytosol]. Copper export via ATPase (EC 3.6.3, 3.6.3.4), encoded by GBS1219_RS09755. MetaNetX MNXR19990.
- Hesperetin 3-O-Glucuronide (Aglycone Of Hesperidin) [extracellular space] -> Hesperetin 3-O-Glucuronide (Aglycone Of Hesperidin) [cytosol]. transport of D-Glucuronate Hesperetin 3-O-Glucuronide (Aglycone Of Hesperidin), encoded by 1265684.3.523_58.peg.
- Hesperetin 3-O-Glucuronide (Aglycone Of Hesperidin) [cytosol] -> Hesperetin 3-O-Glucuronide (Aglycone Of Hesperidin) [extracellular space]. beta-glucuronidase reaction product export Hesperetin 3-O-Glucuronide (Aglycone Of Hesperidin), no gene assigned.
- Hesperetin 7-O-Glucuronide (Aglycone Of Hesperidin) [extracellular space] -> Hesperetin 7-O-Glucuronide (Aglycone Of Hesperidin) [cytosol]. transport of D-Glucuronate Hesperetin 7-O-Glucuronide (Aglycone Of Hesperidin), encoded by 1265684.3.523_58.peg.
- Hesperetin 7-O-Glucuronide (Aglycone Of Hesperidin) [cytosol] -> Hesperetin 7-O-Glucuronide (Aglycone Of Hesperidin) [extracellular space]. beta-glucuronidase reaction product export Hesperetin 7-O-Glucuronide (Aglycone Of Hesperidin), no gene assigned.
- ATP [cytosol] + H2O [cytosol] + magnesium [extracellular space] -> ADP [cytosol] + H+ [cytosol] + magnesium [cytosol] + phosphate [cytosol]. magnesium transport via ABC system (EC 3.6.3.2), no gene assigned. MetaNetX MNXR3513.
- magnesium [cytosol] <-> magnesium [extracellular space]. magnesium transport in/out via permease (no H+), encoded by (WP_000634641.1 or WP_000812119.1) or (GBS1219_RS05450 or GBS1219_RS09655). MetaNetX MNXR3516.
- ATP [cytosol] + H2O [cytosol] + D-ribose [cytosol] -> ADP [cytosol] + H+ [cytosol] + phosphate [cytosol] + D-ribose [extracellular space]. D-ribose transport out via ABC system, encoded by GBS1219_RS04895 and unknown gene and GBS1219_RS04900 and GBS1219_RS04905. MetaNetX MNXR69860.
- ATP [cytosol] + H2O [cytosol] + D-ribose [extracellular space] -> ADP [cytosol] + H+ [cytosol] + phosphate [cytosol] + D-ribose [cytosol]. D-ribose transport via ABC system (EC 3.6.3.17), encoded by GBS1219_RS04895 and unknown gene and GBS1219_RS04900 and GBS1219_RS04905. MetaNetX MNXR69860.
- N-(2-Methyl-3-Chloro-5-Hydroxyphenyl)-Anthranilic Acid [extracellular space] -> N-(2-Methyl-3-Chloro-5-Hydroxyphenyl)-Anthranilic Acid [cytosol]. transport of D-Glucuronate N-(2-Methyl-3-Chloro-5-Hydroxyphenyl)-Anthranilic Acid, encoded by 1265684.3.523_58.peg.
- N-(2-Methyl-3-Chloro-5-Hydroxyphenyl)-Anthranilic Acid [cytosol] -> N-(2-Methyl-3-Chloro-5-Hydroxyphenyl)-Anthranilic Acid [extracellular space]. beta-glucuronidase reaction product export N-(2-Methyl-3-Chloro-5-Hydroxyphenyl)-Anthranilic Acid, no gene assigned.

Subsystem: Transport, extracellular